Nitrogen metabolism in Escherichia coli 199900 1
Subsystem of AGORA2 Escherichia coli 199900 1, a genome-scale metabolic model of Escherichia coli 199900 1, version 2.01. It holds 7 reactions and 6 genes.

1. carbamate hydro-lyase (CBMTHL), EC 4.2.1.104
   Cyanate + H2O => Carbamate  (cytosol)
   Genes: WP_000616241.1 or EC1999001_RS19875

2. carbamate hydro-lyase (CBMTHL2), EC 4.2.1.104
   Carbamate + 2 H+ <=> CO2 + Ammonium  (cytosol)
   Genes: EC1999001_RS19875 or WP_000616241.1

3. Cyanate C-N-lyase (CYNTCNL)
   Cyanate + H+ + Bicarbonate <=> Carbamate + CO2  (cytosol)
   Genes: EC1999001_RS19875 or WP_000616241.1

4. NADH:hydroxylamine oxidoreductase (HAMNOR)
   H2O + NAD+ + Ammonium <=> 2 H+ + Hydroxylamine + NADH  (cytosol)
   Genes: WP_001580354.1 or EC1999001_RS17070

5. nitric oxide dioxygenase (NODOx), EC 1.14.12.17
   NADH + 2 Nitric oxide + 2 O2 => H+ + NAD+ + 2 Nitrate  (cytosol)
   Genes: 1116130.3.2883_87.peg

6. nitric oxide dioxygenase (NODOy), EC 1.14.12.17
   NADPH + 2 Nitric oxide + 2 O2 => H+ + NADP+ + 2 Nitrate  (cytosol)
   Genes: 1116130.3.2883_87.peg

7. Ureidoglycolate hydrolase (UGLYCH), EC 3.5.3.19
   H2O + 2 H+ + (-)-Ureidoglycolate => CO2 + glyoxylate + 2 Ammonium  (cytosol)
   Genes: EC1999001_RS19130